A KEGG organism pathway
Organism: Erwinia sp. E602 (Prokaryotes > Bacteria > Enterobacteria > Erwinia)
Derived from the reference map by orthology, which does not show that the pathway is active here.

[Reaction sequence 1]
1) D-Fructose 6-phosphate => D-Glucosamine 6-phosphate. L-Glutamine + D-Fructose 6-phosphate <=> L-Glutamate + D-Glucosamine 6-phosphate (R00768, EC 2.6.1.16). Catalysed by glutamine---fructose-6-phosphate transaminase (isomerizing): glmS (GKQ23_23510).
2) D-Glucosamine 6-phosphate => alpha-D-Glucosamine 1-phosphate. alpha-D-Glucosamine 1-phosphate <=> D-Glucosamine 6-phosphate (R02060, EC 5.4.2.10). Catalysed by phosphoglucosamine mutase: glmM (GKQ23_03830).
3) alpha-D-Glucosamine 1-phosphate => N-Acetyl-alpha-D-glucosamine 1-phosphate. Acetyl-CoA + alpha-D-Glucosamine 1-phosphate <=> CoA + N-Acetyl-alpha-D-glucosamine 1-phosphate (R05332, EC 2.3.1.157). Catalysed by bifunctional UDP-N-acetylglucosamine pyrophosphorylase / glucosamine-1-phosphate N-acetyltransferase: glmU (GKQ23_23505).
4) N-Acetyl-alpha-D-glucosamine 1-phosphate => UDP-N-acetyl-alpha-D-glucosamine. UTP + N-Acetyl-alpha-D-glucosamine 1-phosphate <=> Diphosphate + UDP-N-acetyl-alpha-D-glucosamine (R00416, EC 2.7.7.23). Catalysed by bifunctional UDP-N-acetylglucosamine pyrophosphorylase / glucosamine-1-phosphate N-acetyltransferase: glmU.
5) UDP-N-acetyl-alpha-D-glucosamine => UDP-N-acetyl-3-(1-carboxyvinyl)-D-glucosamine. Phosphoenolpyruvate + UDP-N-acetyl-alpha-D-glucosamine <=> UDP-N-acetyl-3-(1-carboxyvinyl)-D-glucosamine + Orthophosphate (R00660, EC 2.5.1.7). Catalysed by UDP-N-acetylglucosamine 1-carboxyvinyltransferase: murA (GKQ23_03745).
6) UDP-N-acetyl-3-(1-carboxyvinyl)-D-glucosamine => UDP-N-acetylmuramate. UDP-N-acetylmuramate + NAD+ <=> UDP-N-acetyl-3-(1-carboxyvinyl)-D-glucosamine + NADH + H+ (R03191, EC 1.3.1.98). Catalysed by UDP-N-acetylmuramate dehydrogenase: murB (GKQ23_22240). Alternatively: UDP-N-acetylmuramate + NADP+ <=> UDP-N-acetyl-3-(1-carboxyvinyl)-D-glucosamine + NADPH + H+ (R03192, EC 1.3.1.98). Catalysed by UDP-N-acetylmuramate dehydrogenase: murB.

[Reaction sequence 2]
1) Sedoheptulose 7-phosphate <=> D-glycero-beta-D-manno-Heptose 7-phosphate (R05645, EC 5.3.1.28). Catalysed by D-sedoheptulose 7-phosphate isomerase: lpcA (GKQ23_19035).
2) D-glycero-beta-D-manno-Heptose 7-phosphate => D-glycero-beta-D-manno-Heptose 1,7-bisphosphate. ATP + D-glycero-beta-D-manno-Heptose 7-phosphate <=> ADP + D-glycero-beta-D-manno-Heptose 1,7-bisphosphate (R05646, EC 2.7.1.167). Catalysed by D-beta-D-heptose 7-phosphate kinase / D-beta-D-heptose 1-phosphate adenosyltransferase: hldE (GKQ23_04310).
3) D-glycero-beta-D-manno-Heptose 1,7-bisphosphate => D-glycero-beta-D-manno-Heptose 1-phosphate. D-glycero-beta-D-manno-Heptose 1,7-bisphosphate + H2O <=> D-glycero-beta-D-manno-Heptose 1-phosphate + Orthophosphate (R05647, EC 3.1.3.82). Catalysed by D-glycero-D-manno-heptose 1,7-bisphosphate phosphatase: gmhB (GKQ23_19265).
4) D-glycero-beta-D-manno-Heptose 1-phosphate => ADP-D-glycero-beta-D-manno-heptose. ATP + D-glycero-beta-D-manno-Heptose 1-phosphate <=> Diphosphate + ADP-D-glycero-beta-D-manno-heptose (R05644, EC 2.7.7.70). Catalysed by D-beta-D-heptose 7-phosphate kinase / D-beta-D-heptose 1-phosphate adenosyltransferase: hldE.
5) ADP-D-glycero-beta-D-manno-heptose <=> ADP-L-glycero-beta-D-manno-heptose (R05176, EC 5.1.3.20). Catalysed by ADP-L-glycero-D-manno-heptose 6-epimerase: rfaD (GKQ23_23000).

[Reaction sequence 3]
1) D-Ribulose 5-phosphate => D-Arabinose 5-phosphate. D-Arabinose 5-phosphate <=> D-Ribulose 5-phosphate (R01530, EC 5.3.1.13). Catalysed by arabinose-5-phosphate isomerase: kdsD (GKQ23_03705).
2) D-Arabinose 5-phosphate => 3-Deoxy-D-manno-octulosonate 8-phosphate. 3-Deoxy-D-manno-octulosonate 8-phosphate + Orthophosphate <=> Phosphoenolpyruvate + D-Arabinose 5-phosphate + H2O (R03254, EC 2.5.1.55). Catalysed by 2-dehydro-3-deoxyphosphooctonate aldolase (KDO 8-P synthase): kdsA (GKQ23_10425).
3) 3-Deoxy-D-manno-octulosonate 8-phosphate => 3-Deoxy-D-manno-octulosonate. 3-Deoxy-D-manno-octulosonate 8-phosphate + H2O <=> 3-Deoxy-D-manno-octulosonate + Orthophosphate (R03350, EC 3.1.3.45). Catalysed by 3-deoxy-D-manno-octulosonate 8-phosphate phosphatase (KDO 8-P phosphatase): kdsC (GKQ23_03700).
4) 3-Deoxy-D-manno-octulosonate => CMP-3-deoxy-D-manno-octulosonate. CTP + 3-Deoxy-D-manno-octulosonate <=> Diphosphate + CMP-3-deoxy-D-manno-octulosonate (R03351, EC 2.7.7.38). Catalysed by 3-deoxy-manno-octulosonate cytidylyltransferase (CMP-KDO synthetase): kdsB (GKQ23_16245).

[Reaction sequence 4]
1) UDP-glucose => UDP-glucuronate. UDP-glucose + H2O + 2 NAD+ <=> UDP-glucuronate + 2 NADH + 2 H+ (R00286, EC 1.1.1.22). Catalysed by UDPglucose 6-dehydrogenase: GKQ23_13325.
2) UDP-glucuronate => UDP-L-Ara4O. UDP-glucuronate + NAD+ <=> UDP-L-Ara4O + CO2 + NADH + H+ (R07658, EC 1.1.1.305). Catalysed by UDP-4-amino-4-deoxy-L-arabinose formyltransferase / UDP-glucuronic acid dehydrogenase (UDP-4-keto-hexauronic acid decarboxylating): arnA (GKQ23_17795).
3) UDP-L-Ara4O => UDP-L-Ara4N. UDP-L-Ara4O + L-Glutamate <=> UDP-L-Ara4N + 2-Oxoglutarate (R07659, EC 2.6.1.87). Catalysed by UDP-4-amino-4-deoxy-L-arabinose-oxoglutarate aminotransferase: arnB (GKQ23_17805).
4) UDP-L-Ara4N => UDP-L-Ara4FN. 10-Formyltetrahydrofolate + UDP-L-Ara4N <=> Tetrahydrofolate + UDP-L-Ara4FN (R07660, EC 2.1.2.13). Catalysed by UDP-4-amino-4-deoxy-L-arabinose formyltransferase / UDP-glucuronic acid dehydrogenase (UDP-4-keto-hexauronic acid decarboxylating): arnA.
5) UDP-L-Ara4FN => Undecaprenyl phosphate alpha-L-Ara4FN. UDP-L-Ara4FN + di-trans,poly-cis-Undecaprenyl phosphate <=> Undecaprenyl phosphate alpha-L-Ara4FN + UDP (R07661, EC 2.4.2.53). Catalysed by undecaprenyl-phosphate 4-deoxy-4-formamido-L-arabinose transferase: arnC (GKQ23_17800).
6) Undecaprenyl phosphate alpha-L-Ara4FN => Undecaprenyl phosphate alpha-L-Ara4N. Undecaprenyl phosphate alpha-L-Ara4FN + H2O <=> Undecaprenyl phosphate alpha-L-Ara4N + Formate (R07662, EC 3.5.1.-). Catalysed by undecaprenyl phosphate-alpha-L-ara4FN deformylase: GKQ23_17790.

[Reaction sequence 5]
1) D-Glucose 1-phosphate => dTDP-glucose. dTTP + D-Glucose 1-phosphate <=> Diphosphate + dTDP-glucose (R02328, EC 2.7.7.24). Catalysed by glucose-1-phosphate thymidylyltransferase: rfbA (GKQ23_09090).
2) dTDP-glucose => dTDP-4-oxo-6-deoxy-D-glucose. dTDP-glucose <=> dTDP-4-oxo-6-deoxy-D-glucose + H2O (R06513, EC 4.2.1.46). Catalysed by dTDP-glucose 4,6-dehydratase: rfbB (GKQ23_09080).
3) dTDP-4-oxo-6-deoxy-D-glucose <=> dTDP-4-dehydro-beta-L-rhamnose (R06514, EC 5.1.3.13). Catalysed by dTDP-4-dehydrorhamnose 3,5-epimerase: rfbC (GKQ23_09095).
4) dTDP-4-dehydro-beta-L-rhamnose => dTDP-L-rhamnose. dTDP-L-rhamnose + NADP+ <=> dTDP-4-dehydro-beta-L-rhamnose + NADPH + H+ (R02777, EC 1.1.1.133). Catalysed by dTDP-4-dehydrorhamnose reductase: rfbD (GKQ23_09085).

[Reaction sequence 6]
1) D-Glucose 1-phosphate => dTDP-glucose. Reaction R02328 (rfbA), as in step 1 of reaction sequence 5.
2) dTDP-glucose => dTDP-4-oxo-6-deoxy-D-glucose. Reaction R06513 (rfbB), as in step 2 of reaction sequence 5.
3) dTDP-4-oxo-6-deoxy-D-glucose => dTDP-4-amino-4,6-dideoxy-D-galactose. dTDP-4-amino-4,6-dideoxy-D-galactose + 2-Oxoglutarate <=> dTDP-4-oxo-6-deoxy-D-glucose + L-Glutamate (R04438, EC 2.6.1.59). Catalysed by dTDP-4-amino-4,6-dideoxygalactose transaminase: rffA (GKQ23_22530).
4) dTDP-4-amino-4,6-dideoxy-D-galactose => dTDP-4-acetamido-4,6-dideoxy-alpha-D-galactose. Acetyl-CoA + dTDP-4-amino-4,6-dideoxy-D-galactose <=> CoA + dTDP-4-acetamido-4,6-dideoxy-alpha-D-galactose (R10142, EC 2.3.1.210). Catalysed by dTDP-4-amino-4,6-dideoxy-D-galactose acyltransferase: rffC (GKQ23_22535).

[Reaction sequence 7]
1) alpha-D-Glucose => alpha-D-Glucose 6-phosphate. ATP + alpha-D-Glucose <=> ADP + alpha-D-Glucose 6-phosphate (R01786, EC 2.7.1.2). Catalysed by glucokinase: GKQ23_07660.
2) alpha-D-Glucose 6-phosphate => D-Glucose 1-phosphate. D-Glucose 1-phosphate <=> alpha-D-Glucose 6-phosphate (R00959, EC 5.4.2.2). Catalysed by phosphoglucomutase: GKQ23_17410.
3) D-Glucose 1-phosphate => UDP-glucose. UTP + D-Glucose 1-phosphate <=> Diphosphate + UDP-glucose (R00289, EC 2.7.7.9). Catalysed by UTP--glucose-1-phosphate uridylyltransferase: galF (GKQ23_09065), galU (GKQ23_13330).

[Reaction sequence 8]
1) alpha-D-Galactose => alpha-D-Galactose 1-phosphate. ATP + alpha-D-Galactose <=> ADP + alpha-D-Galactose 1-phosphate (R01092, EC 2.7.1.6). Catalysed by galactokinase: galK (GKQ23_17175).
2) alpha-D-Galactose 1-phosphate => UDP-alpha-D-galactose. UDP-glucose + alpha-D-Galactose 1-phosphate <=> D-Glucose 1-phosphate + UDP-alpha-D-galactose (R00955, EC 2.7.7.12). Catalysed by UDPglucose--hexose-1-phosphate uridylyltransferase: galT (GKQ23_17170).

[Reaction sequence 9]
1) UDP-N-acetyl-alpha-D-glucosamine <=> UDP-N-acetyl-D-mannosamine (R00420, EC 5.1.3.14). Catalysed by UDP-N-acetylglucosamine 2-epimerase (non-hydrolysing): GKQ23_22545.
2) UDP-N-acetyl-D-mannosamine => UDP-N-acetyl-D-mannosaminouronate. UDP-N-acetyl-D-mannosamine + 2 NAD+ + H2O <=> UDP-N-acetyl-D-mannosaminouronate + 2 NADH + 2 H+ (R03317, EC 1.1.1.336). Catalysed by UDP-N-acetyl-D-mannosaminuronic acid dehydrogenase: wecC (GKQ23_22540).

[Reaction sequence 10 (genes listed for only part of it)]
1) Sedoheptulose 7-phosphate <=> D-glycero-alpha-D-manno-Heptose 7-phosphate (R09769, EC 5.3.1.28). Catalysed by D-sedoheptulose 7-phosphate isomerase: lpcA.
2) D-glycero-alpha-D-manno-Heptose 7-phosphate => D-glycero-alpha-D-manno-Heptose 1,7-bisphosphate. Reaction R09770. No gene is listed for this step.
3) D-glycero-alpha-D-manno-Heptose 1,7-bisphosphate => D-glycero-alpha-D-manno-Heptose 1-phosphate. D-glycero-alpha-D-manno-Heptose 1,7-bisphosphate + H2O <=> D-glycero-alpha-D-manno-Heptose 1-phosphate + Orthophosphate (R09771, EC 3.1.3.83). Catalysed by D-glycero-D-manno-heptose 1,7-bisphosphate phosphatase: gmhB.
4) D-glycero-alpha-D-manno-Heptose 1-phosphate => GDP-D-glycero-alpha-D-manno-heptose. Reaction R09772. No gene is listed for this step.

[Further reactions]
- D-Fructose 6-phosphate <=> D-Mannose 6-phosphate. D-Mannose 6-phosphate <=> D-Fructose 6-phosphate (R00772, EC 5.3.1.8). Catalysed by mannose-6-phosphate isomerase: manA (GKQ23_11550).
- 1,6-Anhydro-N-acetyl-beta-muramate => N-Acetylmuramic acid 6-phosphate. ATP + 1,6-Anhydro-N-acetyl-beta-muramate + H2O <=> ADP + N-Acetylmuramic acid 6-phosphate (R12755, EC 2.7.1.170). Catalysed by anhydro-N-acetylmuramic acid kinase: anmK (GKQ23_11345).
- UDP-glucuronate <=> UDP-D-galacturonate (R01385, EC 5.1.3.6). Catalysed by UDP-glucuronate 4-epimerase: GKQ23_13320.
- UDP-glucose <=> UDP-alpha-D-galactose (R00291, EC 5.1.3.2). Catalysed by UDP-glucose 4-epimerase: galE (GKQ23_09070).
- D-Glucose 1-phosphate => ADP-glucose. ATP + D-Glucose 1-phosphate <=> Diphosphate + ADP-glucose (R00948, EC 2.7.7.27). Catalysed by glucose-1-phosphate adenylyltransferase: glgC (GKQ23_02705).
- alpha-D-Glucose 6-phosphate <=> D-Fructose 6-phosphate (R13199, EC 5.3.1.9). Catalysed by glucose-6-phosphate isomerase: GKQ23_21995.
- D-Fructose => D-Fructose 6-phosphate. ATP + D-Fructose <=> ADP + D-Fructose 6-phosphate (R00760, EC 2.7.1.4). Catalysed by fructokinase: GKQ23_09970, GKQ23_10455, GKQ23_18830.

The pathway described above: Biosynthesis of nucleotide sugars - Erwinia sp. E602
KEGG pathway erwe01250
Class: Pathway map

[Modules complete in this genome]
- CMP-KDO biosynthesis, ribulose-5P => CMP-KDO (M00063)
- ADP-LDmanHep biosynthesis, sedoheptulose-7P => ADP-LDmanHep (M00064)
- UDP-Glc biosynthesis, Glc => UDP-Glc (M00549)
- Und-P-alpha-L-Ara4N biosynthesis, UDP-Glc => UDP-L-Ara4FN => Und-P-alpha-L-Ara4N (M00761)
- UDP-Gal biosynthesis, Gal => UDP-Gal (M00554)
- dTDP-L-Rha biosynthesis, Glc-1P => dTDP-L-Rha (M00793)
- UDP-GlcNAc biosynthesis, prokaryotes, Fru-6P => UDP-GlcNAc (M00909)
- UDP-MurNAc biosynthesis, Fru-6P => UDP-MurNAc (M00995)
- UDP-GlcA/GalA biosynthesis, UDP-Glc => UDP-GlcA => UDP-GalA (M00999)
- UDP-ManNAcA biosynthesis, UDP-GlcNAc => UDP-ManNAcA (M01014)
- dTDP-D-Fuc4NAc biosynthesis, Glc-1P => dTDP-D-Fuc4NAc (M01025)
